One subsystem of Shewanella_frigidimarina_NCIMB_400_SEED_model (yw595/SEED), a genome-scale metabolic model of Shewanella frigidimarina NCIMB 400: 4 reactions and 6 genes.

1. ATP:L-glutamate 5-phosphotransferase, EC 2.7.2.11
   ATP + L-Glutamate + H+ <=> ADP + L-Glutamyl 5-phosphate  (cytosol)
   Genes: (peg.1004) or (peg.794)

2. L-Glutamate-5-semialdehyde:NADP+ 5-oxidoreductase (phosphorylationg), EC 1.2.1.41
   NADPH + L-Glutamyl 5-phosphate => NADP + Phosphate + L-Glutamate5-semialdehyde  (cytosol)
   Genes: (peg.1005) or (peg.793)

3. L-Proline:NAD+ 5-oxidoreductase, EC 1.5.1.2
   NAD + L-Proline <=> NADH + H+ + 1-Pyrroline-5-carboxylate  (cytosol)
   Genes: (peg.2975) or (peg.792)

4. L-Proline:NADP+ 5-oxidoreductase, EC 1.5.1.2
   NADP + L-Proline <=> NADPH + H+ + 1-Pyrroline-5-carboxylate  (cytosol)
   Genes: (peg.2975) or (peg.792)

Genes: peg.1004, peg.794, peg.2975, peg.792, peg.1005, peg.793

Subsystem: Proline Synthesis